A KEGG organism pathway
Organism: Rhizobium sp. BT03 (Prokaryotes > Bacteria > Alphaproteobacteria > Rhizobium)
Derived from the reference map by orthology, which does not show that the pathway is active here.
Only part of this genome's gene assignments is listed here.

[Interactions and regulation (reference wiring, genes placed by orthology)]
  Cobamide coenzyme activates scpA.

[Genes]
  metH (QMO80_003982): 5-methyltetrahydrofolate--homocysteine methyltransferase [K00548; EC 2.1.1.13]
  scpA (QMO80_006350): methylmalonyl-CoA mutase [K01847; EC 5.4.99.2]

Name of this pathway: Cobalamin transport and metabolism - Rhizobium sp. BT03
KEGG pathway rhiz04980
Class: Organismal Systems > Digestive system
